One subsystem of kegg_model (ArnaudBelcour/kegg2bipartitegraph), a genome-scale metabolic model of an organism or community that the file does not name: 253 reactions and 230 genes (part 2 of 2).

127. (2S)-[(R)-hydroxy(phenyl)methyl]succinyl-CoA:NAD+ oxidoreductase
   (2S)-[(R)-Hydroxy(phenyl)methyl]succinyl-CoA + NAD+ -> (S)-2-Benzoylsuccinyl-CoA + NADH + H+  (cytosol)
   Genes: K07547 or K07548

128. rxn03867
   (S)-2-Benzoylsuccinyl-CoA + CoA -> Benzoyl-CoA + Succinyl-CoA  (cytosol)
   Genes: K07549 or K07550

129. rxn04713
   2-Naphtylmethylsuccinic acid + Succinyl-CoA -> Naphthyl-2-methyl-succinyl-CoA + Succinate  (cytosol)
   Genes: K15569 or K15570

130. rxn04714
   Naphthyl-2-methyl-succinyl-CoA -> Naphthyl-2-methylene-succinyl-CoA + 2 H+  (cytosol)
   Genes: K15571

131. rxn04715
   Naphthyl-2-methylene-succinyl-CoA + H2O -> Naphthyl-2-hydroxymethyl-succinyl CoA  (cytosol)
   Genes: K15572

132. rxn04716
   Naphthyl-2-hydroxymethyl-succinyl CoA -> Naphthyl-2-oxomethyl-succinyl-CoA + 2 H+  (cytosol)
   Genes: K15573 or K19958

133. rxn04717
   Naphthyl-2-oxomethyl-succinyl-CoA + CoA -> 2-Naphthoyl-CoA + Succinyl-CoA  (cytosol)
   Genes: K15574 or K15575

134. R10961
   Benzoyl-CoA + Reduced acceptor -> Cyclohexa-1,5-diene-1-carbonyl-CoA + Acceptor  (cytosol)
   Genes: K19515 or K19516

135. rxn07103
   2-Hydroxy-4-isopropenylcyclohexane-1-carboxyl-CoA + Acceptor -> 4-Isopropenyl-2-oxy-cyclohexanecarboxyl-CoA + Reduced acceptor  (cytosol)

136. 4-methoxybenzoate,hydrogen-donor:oxygen oxidoreductase (O-demethylating)
   4-Methoxybenzoate + Reduced acceptor + Oxygen -> 4-Hydroxybenzoate + Formaldehyde + Acceptor + H2O  (cytosol)
   Genes: K22553

137. ethylbenzene:(acceptor) oxidoreductase
   Ethylbenzene + H2O + Acceptor -> (S)-1-Phenylethanol + Reduced acceptor  (cytosol)
   Genes: K10700 or K17048 or K17049

138. (S)-1-phenylethanol:NAD+ oxidoreductase
   (S)-1-Phenylethanol + NAD+ -> Acetophenone + NADH + H+  (cytosol)
   Genes: K14746

139. acetophenone:carbon-dioxide ligase (ADP-forming)
   2 ATP + Acetophenone + HCO3- + H2O + H+ -> 2 ADP + 2 Orthophosphate + 3-Oxo-3-phenylpropanoate  (cytosol)
   Genes: K10701

140. benzoylacetate:CoA ligase (AMP-forming)
   3-Oxo-3-phenylpropanoate + CoA + ATP -> Diphosphate + Benzoylacetyl-CoA + AMP  (cytosol)
   Genes: K14747

141. rxn03796
   Benzoylacetyl-CoA + CoA -> Benzoyl-CoA + Acetyl-CoA  (cytosol)
   Genes: K00632

142. 4-hydroxybenzoate,NADPH:oxygen oxidoreductase (3-hydroxylating)
   4-Hydroxybenzoate + Oxygen + NADPH + H+ -> 3,4-Dihydroxybenzoate + NADP+ + H2O  (cytosol)
   Genes: K00481

143. rxn04238
   4-Isopropenyl-2-oxy-cyclohexanecarboxyl-CoA + H2O -> 3-Isopropenylpimelyl-CoA  (cytosol)

144. toluene,NADPH:oxogen oxidoreductase (3-hydroxylating)
   Toluene + Oxygen + NADPH + H+ -> 3-Cresol + NADP+ + H2O  (cytosol)
   Genes: K15760 or K15761 or K15762 or K15763 or K15764 or K15765

145. rxn07480
   3-Cresol + Oxygen + NADH + H+ -> 3-Hydroxybenzyl alcohol + NAD+ + H2O  (cytosol)

146. 3-hydroxybenzyl-alcohol:NADP+ oxidoreductase
   3-Hydroxybenzyl alcohol + NADP+ -> 3-Hydroxybenzaldehyde + NADPH + H+  (cytosol)

147. 3-hydroxybenzaldehyde:NADP+ oxidoreductase
   3-Hydroxybenzaldehyde + NADP+ + H2O -> 3-Hydroxybenzoate + NADPH + H+  (cytosol)

148. 3-hydroxybenzoate,NADPH:oxygen oxidoreductase (4-hydroxylating)
   3-Hydroxybenzoate + Oxygen + NADPH + H+ -> 3,4-Dihydroxybenzoate + NADP+ + H2O  (cytosol)
   Genes: K19065

149. 3-hydroxybenzaldehyde:NAD+ oxidoreductase
   3-Hydroxybenzaldehyde + NAD+ + H2O -> 3-Hydroxybenzoate + NADH + H+  (cytosol)
   Genes: K00141

150. toluene,NADH:oxygen oxidoreductase (1,2-hydroxylating)
   Toluene + Oxygen + NADH + H+ -> Toluene-cis-dihydrodiol + NAD+  (cytosol)
   Genes: K03268 or K16268 or K18089 or K18090

151. toluene-cis-1,2-dihydrodiol:NAD+ oxidoreductase
   Toluene-cis-dihydrodiol + NAD+ -> 2,3-Dihydroxytoluene + NADH + H+  (cytosol)
   Genes: K16269

152. toluene,NADH:oxygen oxidoreductase (4-hydroxylating)
   Toluene + NADH + H+ + Oxygen -> 4-Cresol + NAD+ + H2O  (cytosol)
   Genes: K15760 or K15761 or K15762 or K15763 or K15764 or K15765

153. toluene,NADH:oxygen oxidoreductase (2,3-dihydroxylating)
   Toluene + Oxygen + NADH + H+ -> o-Cresol + NAD+ + H2O  (cytosol)
   Genes: K16242 or K16243 or K16244 or K16245 or K16246 or K16249

154. o-cresol,NADH:oxygen oxidoreductase (2,3-dihydroxylating)
   o-Cresol + Oxygen + NADH + H+ -> 2,3-Dihydroxytoluene + NAD+ + H2O  (cytosol)
   Genes: K16242 or K16243 or K16244 or K16245 or K16246 or K16249

155. rxn01040
   Benzoate -> 3-Hydroxybenzoate  (cytosol)

156. benzoate 1,2-dioxygenase
   Benzoate + NADH + H+ + Oxygen -> (1R,6S)-1,6-Dihydroxycyclohexa-2,4-diene-1-carboxylate + NAD+  (cytosol)
   Genes: K05549 or K05550 or K05784

157. 2-hydroxy-4-isopropenylcyclohexane-1-carboxyl-CoA hydro-lyase
   Perillyl-CoA + H2O -> 2-Hydroxy-4-isopropenylcyclohexane-1-carboxyl-CoA  (cytosol)

158. 9H-carbazole,NADPH:oxygen oxidoreductase (2,3-hydroxylating)
   Carbazole + NADPH + H+ + Oxygen -> 2'-Aminobiphenyl-2,3-diol + NADP+  (cytosol)
   Genes: K15751 or K15752 or K15753

159. 2-fluorobenzoate,NADH:oxygen oxidoreductase (1,2-hydroxylating)
   2-Fluorobenzoate + NADH + H+ + Oxygen -> 6-Fluorocyclohexadiene-cis,cis-1,2-diol-1-carboxylate + NAD+  (cytosol)
   Genes: K05549 or K05550 or K05784

160. rxn07911
   6-Fluorocyclohexadiene-cis,cis-1,2-diol-1-carboxylate -> 3-Fluorocatechol  (cytosol)

161. 4-chlorophenoxyacetate dioxygenase
   4-Chlorophenoxyacetate + 2-Oxoglutarate + Oxygen -> 4-Chlorophenol + Glyoxylate + Succinate + CO2  (cytosol)
   Genes: K06912

162. 4-chlorophenol,NADPH:oxygen oxidoreductase (6-hydroxylating)
   4-Chlorophenol + Oxygen + NADPH + H+ -> 4-Chlorocatechol + NADP+ + H2O  (cytosol)
   Genes: K10676

163. cyclohexanol:NAD+ oxidoreductase
   Cyclohexanone + NADH + H+ -> Cyclohexanol + NAD+  (cytosol)
   Genes: K17754 or K19960

164. cinnamoyl-CoA,[reduced NADPH---hemoprotein reductase]:oxygen oxidoreductase (4-hydroxylating)
   Cinnamoyl-CoA + [Reduced NADPH---hemoprotein reductase] + Oxygen -> p-Coumaroyl-CoA + [Oxidized NADPH---hemoprotein reductase] + H2O  (cytosol)
   Genes: K00487

165. p-coumaroyl-CoA:caffeoyl-CoA 3-hydroxylase
   p-Coumaroyl-CoA -> Caffeoyl-CoA  (cytosol)

166. chlorobenzene,NADH:oxygen oxidoreductase (1,2-hydroxylating)
   Chlorobenzene + Oxygen + NADH + H+ -> 3-Chloro-cis-1,2-dihydroxycyclohexa-3,5-diene + NAD+  (cytosol)
   Genes: K03268 or K16268 or K18089 or K18090

167. (1R,2R)-3-chlorocyclohexa-3,5-diene-1,2-diol:NAD+ oxidoreductase
   3-Chloro-cis-1,2-dihydroxycyclohexa-3,5-diene + NAD+ -> 3-Chlorocatechol + NADH + H+  (cytosol)
   Genes: K16269

168. benzene,NADH:oxygen oxidoreductase
   Benzene + Oxygen + NADH + H+ -> Phenol + NAD+ + H2O  (cytosol)
   Genes: K16242 or K16243 or K16244 or K16245 or K16246 or K16249

169. rxn04725
   1-Methylnaphthalene + Oxygen + NADH + H+ -> 1-Hydroxymethylnaphthalene + NAD+ + H2O  (cytosol)

170. 1-hydroxymethylnaphthalene:NAD+ oxidoreductase
   1-Hydroxymethylnaphthalene + NAD+ -> 1-Naphthaldehyde + NADH + H+  (cytosol)
   Genes: K00121 or K04072 or K13953 or K13954

171. rxn04727
   1-Naphthaldehyde + NAD+ + H2O -> 1-Naphthoic acid + NADH + H+  (cytosol)

172. benzene,NADH:oxygene 1,2-oxidoreductase
   Benzene + Oxygen + NADH + H+ -> cis-1,2-Dihydrobenzene-1,2-diol + NAD+  (cytosol)
   Genes: K03268 or K16268 or K18089 or K18090

173. cis-1,2-dihydrobenzene-1,2-diol:NAD+ oxidoreductase
   cis-1,2-Dihydrobenzene-1,2-diol + NAD+ -> Catechol + NADH + H+  (cytosol)
   Genes: K16269

174. 4-fluorobenzoate,NADH:oxygen oxidoreductase (1,2-hydroxylating)
   4-Fluorobenzoate + NADH + H+ + Oxygen -> 4-Fluorocyclohexadiene-cis,cis-1,2-diol-1-carboxylate + NAD+  (cytosol)
   Genes: K05549 or K05550 or K05784

175. 4-fluorocyclohexadiene-cis,cis-1,2-diol-1-carboxylate:NAD+oxidoreductase (decarboxylating)
   4-Fluorocyclohexadiene-cis,cis-1,2-diol-1-carboxylate + NAD+ -> 4-Fluorocatechol + NADH + CO2 + H+  (cytosol)
   Genes: K05783

176. 3-phenylpropanoate,NADH:oxygen oxidoreductase (2,3-hydroxylating)
   Phenylpropanoate + Oxygen + NADH + H+ -> cis-3-(Carboxy-ethyl)-3,5-cyclo-hexadiene-1,2-diol + NAD+  (cytosol)
   Genes: K00529 or K05708 or K05709 or K05710

177. 3-(cis-5,6-dihydroxycyclohexa-1,3-dien-1-yl)propanoate:NAD+ oxidoreductase
   cis-3-(Carboxy-ethyl)-3,5-cyclo-hexadiene-1,2-diol + NAD+ -> 3-(2,3-Dihydroxyphenyl)propanoate + NADH + H+  (cytosol)
   Genes: K05711

178. biphenyl,NADH:oxygen oxidoreductase (2,3-hydroxylating)
   4-Chlorobiphenyl + Oxygen + NADH + H+ -> cis-2,3-Dihydro-2,3-dihydroxy-4'-chlorobiphenyl + NAD+  (cytosol)
   Genes: K08689 or K15750 or K18087 or K18088

179. cis-2,3-dihydro-2,3-dihydroxy-4'-chlorobiphenyl:NAD+ oxidoreductase
   cis-2,3-Dihydro-2,3-dihydroxy-4'-chlorobiphenyl + NAD+ -> 2,3-Dihydroxy-4'-chlorobiphenyl + NADH + H+  (cytosol)
   Genes: K08690

180. 2,3-dihydroxy-4'-chlorobiphenyl:oxygen 1,2-oxidoreductase (decyclizing)
   2,3-Dihydroxy-4'-chlorobiphenyl + Oxygen -> 2-Hydroxy-6-oxo-6-(4'-chlorophenyl)-hexa-2,4-dienoate  (cytosol)
   Genes: K00462

181. 2-hydroxy-6-oxo-6-(4'-chlorophenyl)-hexa-2,4-dienoate benzoylhydrolase
   2-Hydroxy-6-oxo-6-(4'-chlorophenyl)-hexa-2,4-dienoate + H2O -> 4-Chlorobenzoate + 2-Hydroxy-2,4-pentadienoate  (cytosol)
   Genes: K10222

182. 2,4-dinitrotoluene,NADH:oxygen oxidoreductase (4,5-hydroxylating, nitrite-releasing)
   2,4-Dinitrotoluene + NADH + Oxygen + H+ -> 4-Methyl-5-nitrocatechol + NAD+ + Nitrite  (cytosol)
   Genes: K14578 or K14579 or K14580 or K14581

183. rxn07598
   2,6-Dibromophenol -> 2,6-Dibromohydroquinone  (cytosol)

184. rxn07599
   2,6-Dibromohydroquinone -> 2-Bromomaleylacetate  (cytosol)

185. 2-maleylacetate:NAD+ oxidoreductase
   2-Bromomaleylacetate + NADH + H+ -> 2-Maleylacetate + NAD+ + Bromide  (cytosol)
   Genes: K00217

186. cyclohex-1-ene-1-carbonyl-CoA:electron transfer flavoprotein oxidoreductase
   Cyclohex-1-ene-1-carbonyl-CoA + Electron-transferring flavoprotein -> Cyclohexa-1,5-diene-1-carbonyl-CoA + Reduced electron-transferring flavoprotein  (cytosol)
   Genes: K19066

187. phthalate,NADH:oxygen oxidoreductase (4,5-hydroxylating)
   Phthalate + Oxygen + NADH + H+ -> cis-4,5-Dihydroxycyclohexa-1(6),2-diene-1,2-dicarboxylate + NAD+  (cytosol)
   Genes: K18068 or K18069

188. cis-4,5-dihydroxycyclohexa-1(6),2-diene-1,2-dicarboxylate:NAD+ oxidoreductase
   cis-4,5-Dihydroxycyclohexa-1(6),2-diene-1,2-dicarboxylate + NAD+ -> 4,5-Dihydroxyphthalate + NADH + H+  (cytosol)
   Genes: K18067

189. rxn07892
   Fluorobenzene + NADH + Oxygen + H+ -> 4-Fluorocyclohexadiene-cis,cis-1,2-diol + NAD+  (cytosol)

190. rxn07894
   4-Fluorocyclohexadiene-cis,cis-1,2-diol + NAD+ -> 4-Fluorocatechol + NADH + H+  (cytosol)

191. rxn03717
   Styrene + Oxygen + NADH + H+ -> Styrene-cis-2,3-dihydrodiol + NAD+  (cytosol)

192. styrene cis-glycol:NAD+ oxidoreductase
   Styrene-cis-2,3-dihydrodiol + NAD+ -> 3-Vinylcatechol + NADH + H+  (cytosol)
   Genes: K16269

193. rxn03704
   3-Vinylcatechol + Oxygen -> 2-Hydroxy-6-oxoocta-2,4,7-trienoate  (cytosol)
   Genes: K00446 or K07104

194. 2-hydroxy-6-oxoocta-2,4,7-trienoate formylhydrolase
   2-Hydroxy-6-oxoocta-2,4,7-trienoate + H2O -> 2-Hydroxy-2,4-pentadienoate + Acrylic acid  (cytosol)
   Genes: K10216

195. rxn03593
   Toluene-4-sulfonate + Oxygen + NADH + H+ -> 4-Sulfobenzyl alcohol + NAD+ + H2O  (cytosol)
   Genes: K15768 or K15769

196. 4-(hydroxymethyl)benzenesulfonate:NAD+ oxidoreductase
   4-Sulfobenzyl alcohol + NAD+ -> 4-Sulfobenzaldehyde + NADH + H+  (cytosol)
   Genes: K19629

197. 4-formylbenzenesulfonate:NAD+ oxidoreductase
   4-Sulfobenzaldehyde + NAD+ + H2O -> 4-Sulfobenzoate + NADH + H+  (cytosol)
   Genes: K19630

198. benzyl alcohol:NAD+ oxidoreductase
   Benzyl alcohol + NAD+ -> Benzaldehyde + NADH + H+  (cytosol)
   Genes: K00055

199. benzaldehyde:NAD+ oxidoreductase
   Benzaldehyde + NAD+ + H2O -> Benzoate + NADH + H+  (cytosol)
   Genes: K00141

200. trans-cinnamate,[reduced NADPH---hemoprotein reductase]:oxygen oxidoreductase (4-hydroxylating)
   trans-Cinnamate + [Reduced NADPH---hemoprotein reductase] + Oxygen -> 4-Coumarate + [Oxidized NADPH---hemoprotein reductase] + H2O  (cytosol)
   Genes: K00487

201. p-coumarate 3-hydroxylase
   4-Coumarate -> Caffeate  (cytosol)

202. 1,4-dichlorobenzene,NADH:oxygen oxidoreductase (1,2-hydroxylating)
   1,4-Dichlorobenzene + Oxygen + NADH + H+ -> 3,6-Dichloro-cis-1,2-dihydroxycyclohexa-3,5-diene + NAD+  (cytosol)
   Genes: K03268 or K16268 or K18089 or K18090

203. 3,6-dichloro-cis-1,2-dihydroxycyclohexa-3,5-diene:NAD+ oxidoreductase
   3,6-Dichloro-cis-1,2-dihydroxycyclohexa-3,5-diene + NAD+ -> 3,6-Dichlorocatechol + NADH + H+  (cytosol)
   Genes: K16269

204. 2,4-dichlorophenoxyacetate dioxygenase
   2,4-Dichlorophenoxyacetate + 2-Oxoglutarate + Oxygen -> 2,4-Dichlorophenol + Glyoxylate + Succinate + CO2  (cytosol)
   Genes: K06912

205. 2,4-dichlorophenol,NADPH:oxygen oxidoreductase(6-hydroxylating)
   2,4-Dichlorophenol + Oxygen + NADPH + H+ -> 3,5-Dichlorocatechol + NADP+ + H2O  (cytosol)
   Genes: K10676

206. 3-fluorobenzoate,NADH:oxygen oxidoreductase (1,2-hydroxylating)
   3-Fluorobenzoate + NADH + H+ + Oxygen -> 5-Fluorocyclohexadiene-cis,cis-1,2-diol-1-carboxylate + NAD+  (cytosol)
   Genes: K05549 or K05550 or K05784

207. 5-fluorocyclohexadiene-cis,cis-1,2-diol-1-carboxylate:NAD+oxidoreductase (decarboxylating)
   5-Fluorocyclohexadiene-cis,cis-1,2-diol-1-carboxylate + NAD+ -> 4-Fluorocatechol + NADH + CO2 + H+  (cytosol)
   Genes: K05783

208. biphenyl,NADH:oxygen oxidoreductase (2,3-hydroxylating)
   Biphenyl + Oxygen + NADPH + H+ -> cis-2,3-Dihydro-2,3-dihydroxybiphenyl + NADP+  (cytosol)
   Genes: K08689 or K15750 or K18087 or K18088

209. acetaldehyde:NAD+ oxidoreductase (CoA-acetylating)
   Acetaldehyde + CoA + NAD+ -> Acetyl-CoA + NADH + H+  (cytosol)
   Genes: K00132 or K04021 or K04072 or K04073 or K18366

210. 4-hydroxyphenylacetate,NADH:oxygen oxidoreductase (3-hydroxylating)
   4-Hydroxyphenylacetate + Oxygen + NADH + H+ -> 3,4-Dihydroxyphenylacetate + NAD+ + H2O  (cytosol)
   Genes: K00483 or K00484 or K16901 or K16902 or K23470 or K23492

211. 3,4-dihydroxyphenylacetate:oxygen 2,3-oxidoreductase (decyclizing)
   3,4-Dihydroxyphenylacetate + Oxygen -> 2-Hydroxy-5-carboxymethylmuconate semialdehyde  (cytosol)
   Genes: K00455

212. 5-carboxymethyl-2-hydroxymuconic-semialdehyde:NADP+ oxidoreductase
   2-Hydroxy-5-carboxymethylmuconate semialdehyde + NADP+ + H2O -> 5-Carboxymethyl-2-hydroxymuconate + NADPH + H+  (cytosol)
   Genes: K10219

213. 5-carboxymethyl-2-hydroxymuconate delta2,delta4-2-oxo,delta3-isomerase
   5-Carboxymethyl-2-hydroxymuconate -> 5-Carboxy-2-oxohept-3-enedioate  (cytosol)
   Genes: K01826

214. 5-oxopent-3-ene-1,2,5-tricarboxylate carboxy-lyase
   5-Carboxy-2-oxohept-3-enedioate -> 2-Hydroxyhepta-2,4-dienedioate + CO2  (cytosol)
   Genes: K05921

215. 5-carboxymethyl-2-hydroxymuconic-semialdehyde:NAD+ oxidoreductase
   2-Hydroxy-5-carboxymethylmuconate semialdehyde + NAD+ + H2O -> 5-Carboxymethyl-2-hydroxymuconate + NADH + H+  (cytosol)
   Genes: K00151 or K10219

216. rxn03734
   Dibenzofuran + Oxygen + NADH + H+ -> 2,2',3-Trihydroxybiphenyl + NAD+  (cytosol)
   Genes: K14599 or K14600 or K22715 or K22716

217. rxn03711
   2,2',3-Trihydroxybiphenyl + Oxygen -> 2-Hydroxy-6-oxo-6-(2-hydroxyphenyl)-hexa-2,4-dienoate  (cytosol)
   Genes: K15749

218. 2-Hydroxy-6-oxo-6-(2-hydroxyphenyl)-hexa-2,4-dienoate
   2-Hydroxy-6-oxo-6-(2-hydroxyphenyl)-hexa-2,4-dienoate + H2O -> Salicylate + 2-Hydroxy-2,4-pentadienoate  (cytosol)
   Genes: K22717

219. rxn04735
   2-Methylnaphthalene + Oxygen + NADH + H+ -> (2-Naphthyl)methanol + NAD+ + H2O  (cytosol)

220. (2-naphthyl)methanol:NAD+ oxidoreductase
   (2-Naphthyl)methanol + NAD+ -> 2-Naphthaldehyde + NADH + H+  (cytosol)
   Genes: K00121 or K04072 or K13953 or K13954

221. rxn04737
   2-Naphthaldehyde + NAD+ + H2O -> 2-Naphthoic acid + NADH + H+  (cytosol)

222. menth-8-en-2-ol:NAD+ oxidoreductase
   (1R,2S,4R)-Neo-dihydrocarveol + NAD+ -> (1R,4R)-Dihydrocarvone + NADH + H+  (cytosol)

223. monocyclic monoterpene ketone monooxygenase
   (1R,4R)-Dihydrocarvone + NADPH + Oxygen + H+ -> (4R,7R)-4-Isopropenyl-7-methyl-2-oxo-oxepanone + NADP+ + H2O  (cytosol)

224. monoterpene epsilon-lactone hydrolase
   (4R,7R)-4-Isopropenyl-7-methyl-2-oxo-oxepanone + H2O -> (3R)-6-Hydroxy-3-isopropenyl-heptanoate  (cytosol)
   Genes: K14731

225. rxn04260
   (3R)-6-Hydroxy-3-isopropenyl-heptanoate -> (3R)-3-Isopropenyl-6-oxoheptanoate  (cytosol)

226. (3R)-3-isopropenyl-6-oxoheptanoate:CoA ligase (ADP-forming)
   (3R)-3-Isopropenyl-6-oxoheptanoate + CoA + ATP -> (3R)-3-Isopropenyl-6-oxoheptanoyl-CoA + H2O + ADP + Orthophosphate  (cytosol)

227. (3R)-3-isopropenyl-6-oxoheptanoate:CoA ligase (AMP-forming)
   (3R)-3-Isopropenyl-6-oxoheptanoate + CoA + ATP -> (3R)-3-Isopropenyl-6-oxoheptanoyl-CoA + H2O + AMP + Diphosphate  (cytosol)

228. benzene-1,4-dicarboxylate,NADH:oxygen oxidoreductase (1,2-hydroxylating)
   Terephthalate + Oxygen + NADH + H+ -> (3S,4R)-3,4-Dihydroxycyclohexa-1,5-diene-1,4-dicarboxylate + NAD+  (cytosol)
   Genes: K18074 or K18075 or K18077

229. (3S,4R)-3,4-dihydroxycyclohexa-1,5-diene-1,4-dicarboxylate:NAD+ oxidoreductase
   (3S,4R)-3,4-Dihydroxycyclohexa-1,5-diene-1,4-dicarboxylate + NAD+ -> 3,4-Dihydroxybenzoate + CO2 + NADH + H+  (cytosol)
   Genes: K18076

230. propanal:NAD+ oxidoreductase (CoA-propanoylating)
   Propanal + NAD+ + CoA -> Propanoyl-CoA + NADH + H+  (cytosol)
   Genes: K13922 or K18366

231. butane,NADH:oxygen oxidoreductase
   Butane + NADH + H+ + Oxygen -> 1-Butanol + NAD+ + H2O  (cytosol)
   Genes: K21317 or K21318 or K21319 or K21320 or K21321 or K21322

232. rxn04596
   trans-Cinnamate -> trans-3-Hydroxycinnamate  (cytosol)

233. (2E)-3-(3-hydroxyphenyl)prop-2-enoate,NADH:oxygen oxidoreductase (2-hydroxylating)
   trans-3-Hydroxycinnamate + Oxygen + NADH + H+ -> trans-2,3-Dihydroxycinnamate + H2O + NAD+  (cytosol)
   Genes: K05712

234. (2E)-3-(2,3-dihydroxyphenyl)prop-2-enoate:oxygen 1,2-oxidoreductase (decyclizing)
   trans-2,3-Dihydroxycinnamate + Oxygen -> 2-Hydroxy-6-ketononatrienedioate  (cytosol)
   Genes: K05713

235. (2Z,4E,7E)-2-hydroxy-6-oxonona-2,4,7-triene-1,9-dioate fumarylhydrolase
   2-Hydroxy-6-ketononatrienedioate + H2O -> 2-Hydroxy-2,4-pentadienoate + Fumarate  (cytosol)
   Genes: K05714

236. rxn04712
   2-Methylnaphthalene + Fumarate -> 2-Naphtylmethylsuccinic acid  (cytosol)
   Genes: K01670 or K15567 or K15568

237. trans-cinnamate,NADH:oxygen oxidoreductase (2,3-hydroxylating)
   trans-Cinnamate + Oxygen + NADH + H+ -> cis-3-(3-Carboxyethenyl)-3,5-cyclohexadiene-1,2-diol + NAD+  (cytosol)
   Genes: K00529 or K05708 or K05709 or K05710

238. (2E)-3-(cis-5,6-dihydroxycyclohexa-1,3-dien-1-yl)prop-2-enoate:NAD+ oxidoreductase
   cis-3-(3-Carboxyethenyl)-3,5-cyclohexadiene-1,2-diol + NAD+ -> trans-2,3-Dihydroxycinnamate + NADH + H+  (cytosol)
   Genes: K05711

239. rxn03740
   Ethylbenzene + Oxygen + NADH + H+ -> cis-1,2-Dihydro-3-ethylcatechol + NAD+  (cytosol)
   Genes: K14748 or K14749 or K14750

240. cis-1,2-dihydro-3-ethylcatechol:NAD+ oxidoreductase
   cis-1,2-Dihydro-3-ethylcatechol + NAD+ -> 3-Ethylcatechol + NADH + H+  (cytosol)

241. rxn03716
   3-Ethylcatechol + Oxygen -> 2-Hydroxy-6-oxo-octa-2,4-dienoate + H+  (cytosol)
   Genes: K14751

242. 2-hydroxy-6-oxo-octa-2,4-dienoate acylhydrolase
   2-Hydroxy-6-oxo-octa-2,4-dienoate + H2O -> 2-Hydroxy-2,4-pentadienoate + Propanoate  (cytosol)
   Genes: K18092

243. 2-chlorobenzoate,NADH:oxygen oxidoreductase (1,2-hydroxylating, dechlorinating, decarboxylating)
   2-Chlorobenzoate + Oxygen + NADH -> Cl- + Catechol + NAD+ + CO2  (cytosol)
   Genes: K08686 or K20808 or K20809

244. naphthalene,NADH:oxygen oxidoreductase (1,2-hydroxylating)
   1-Methylnaphthalene + Oxygen + NADH + H+ -> cis-1,2-Dihydroxy-1,2-dihydro-8-methylnaphthalene + NAD+  (cytosol)
   Genes: K14578 or K14579 or K14580 or K14581

245. cis-1,2-dihydronaphthalene-1,2-diol:NAD+ 1,2-oxidoreductase
   cis-1,2-Dihydroxy-1,2-dihydro-8-methylnaphthalene + NAD+ -> 1,2-Dihydroxy-8-methylnaphthalene + NADH + H+  (cytosol)
   Genes: K14582

246. rxn04720
   1,2-Dihydroxy-8-methylnaphthalene + Oxygen -> 2-Hydroxy-8-methylchromene-2-carboxylate  (cytosol)

247. rxn04721
   2-Hydroxy-8-methylchromene-2-carboxylate -> 2-Hydroxy-3-methylbenzalpyruvate  (cytosol)

248. rxn04722
   2-Hydroxy-3-methylbenzalpyruvate + H2O -> 3-Methylsalicylaldehyde + Pyruvate  (cytosol)

249. rxn04723
   3-Methylsalicylaldehyde + NAD+ + H2O -> 3-Methylsalicylate + NADH + H+  (cytosol)

250. salicylate,NADH:oxygen oxidoreductase (1-hydroxylating,decarboxylating)
   3-Methylsalicylate + Oxygen + NADH + H+ -> 2,3-Dihydroxytoluene + NAD+ + CO2 + H2O  (cytosol)
   Genes: K00480

251. rxn02885
   2-Oxohept-3-enedioate -> 2-Hydroxyhepta-2,4-dienedioate  (cytosol)
   Genes: K05921

252. rxn03574
   4-Chlorobiphenyl + Oxygen + NADPH + H+ -> cis-2,3-Dihydro-2,3-dihydroxy-4'-chlorobiphenyl + NADP+  (cytosol)
   Genes: K08689 or K15750 or K18087 or K18088

253. R09131
   1,2,3,4-Tetrachlorobenzene + Oxygen + NADPH + H+ -> cis-Chlorobenzene dihydrodiol + NADP+  (cytosol)

Subsystem: Degradation of aromatic compounds